1321820.5 (emmamglass/ProbioticsAndWomensHealth): Glyoxylate and dicarboxylate metabolism
Organism: Gemella bergeri ATCC 700627
3 reactions and 5 genes.
The model file names no subsystems; reactions are grouped by the subsystem or pathway that their identifiers have in BiGG, VMH, KEGG or MetaCyc, so a group may be only a fragment of its pathway.
The model names genes by KEGG entries, such as got:AXE85_01780. These are probably homologs, not this organism's own genes.

1. Glycolaldehyde Dehydrogenase (rxn31785_c), EC 1.2.1.21
   Glycolaldehyde + H2O + NAD => Glycolate + NADH + 2 H+  (cytosol)
   Genes: got:AXE85_01780

2. Aminomethyltransferase (rxn19763_c), EC 1.4.4.2, 1.8.1.4, 2.1.2.10
   NAD + Glycine + Tetrahydrofolate <=> NADH + CO2 + NH3 + 5-10-Methylenetetrahydrofolate  (cytosol)
   Genes: geq:CG018_06935 or got:AXE85_07635

3. Nad+ Oxidoreductase (rxn33328_c), EC 1.17.1.9, 1.2.1.2
   NAD + Formate => NADH + CO2  (cytosol)
   Genes: mff:MFFC18_30690 or hat:RC74_00285